One subsystem of AGORA2 Escherichia coli KTE12, a genome-scale metabolic model of Escherichia coli KTE12, version 2.01: 12 reactions and 17 genes.

reaction | equation | compartment | EC | gene rule | PMID
Alanine Racemase | L-alanine ⇌ D-alanine | cytosol | 5.1.1.1 | 1169332.3.1223.peg or 1169332.3.4298.peg | -
D-alanine--D-alanine ligase (EC 6.3.2.4) | 2 D-alanine + ATP → ADP + D-Alanyl-D-alanine + H+ + phosphate | cytosol | 6.3.2.4 | - | -
D-Amino acid dehydrogenase | D-alanine + FAD + H2O → FADH2 + Ammonium + Pyruvate | cytosol | 1.4.99.1 | WCQ_RS13970 or WP_001266908.1 | -
N-Acetyl-L-Aspartate Amidohydrolase | N-acetyl-L-aspartate(2-) + H2O → Acetate + L-aspartate | cytosol | 3.5.1.15 | WCQ_RS11150 | -
Argininosuccinate Synthase | L-aspartate + ATP + L-citrulline → AMP + N(omega)-(L-Arginino)succinate + H+ + Diphosphate | cytosol | 6.3.4.5 | 1169332.3.3327_23.peg | -
Argininosuccinate Lyase | N(omega)-(L-Arginino)succinate ⇌ L-arginine + Fumarate | cytosol | 4.3.2.1 | 1169332.3.1182_25.peg or 1169332.3.4201_26.peg | -
Asparagine Synthase (Glutamine-Hydrolysing) | L-aspartate + ATP + L-glutamine + H2O → AMP + L-asparagine + L-glutamate + H+ + Diphosphate | cytosol | 6.3.5.4 | 1169332.3.654_11.peg | -
L Aspartate ammonia ligase ADP forming | L-aspartate + ATP + Ammonium ⇌ ADP + L-asparagine + H+ + phosphate | cytosol | - | WCQ_RS05025 | -
L-Asparagine Amidohydrolase / Cyanoamino Acid Metabolism / Nitrogen Metabolism Ec:3.5.1.1 Ec:3.5.1.38 | L-asparagine + H2O → L-aspartate + Ammonium | cytosol | 3.5.1.38 | 1169332.3.1821_16.peg or 1169332.3.3088_15.peg | -
asparagine synthetase | L-aspartate + ATP + Ammonium → AMP + L-asparagine + H+ + Diphosphate | cytosol | 6.3.1.1 | 1169332.3.3983.peg | -
L-aspartase | L-aspartate → Fumarate + Ammonium | cytosol | 4.3.1.1 | WCQ_RS21380 or WP_000069437.1 | -
Aspartate Transaminase | 2-Oxoglutarate + L-aspartate ⇌ L-glutamate + Oxaloacetate | cytosol | 2.6.1.1 | 1169332.3.4574.peg or 1169332.3.910.peg | -

Subsystem: Alanine and aspartate metabolism